One subsystem of modelKMX_hLF (edkerk/pcSecYeastSpecies), a genome-scale metabolic model of an organism or community that the file does not name: 21476 reactions and 269 genes (part 69 of 103).
The model file names no subsystems; reactions are grouped by the subsystem or pathway that their identifiers have in BiGG, VMH, KEGG or MetaCyc, so a group may be only a fragment of its pathway.

reaction | equation | compartment | EC | gene rule | PMID
r_1433_1_rvs_complex_formation | KLMA_70354_folding [cell envelope] => r 1433 1 rvs complex [cytoplasm] | several | - | - | -
r_1437_1_fwd_complex_formation | KLMA_70354_folding [cell envelope] => r 1437 1 fwd complex [cytoplasm] | several | - | - | -
r_1437_1_rvs_complex_formation | KLMA_70354_folding [cell envelope] => r 1437 1 rvs complex [cytoplasm] | several | - | - | -
r_1442_1_fwd_complex_formation | KLMA_70354_folding [cell envelope] => r 1442 1 fwd complex [cytoplasm] | several | - | - | -
r_1442_1_rvs_complex_formation | KLMA_70354_folding [cell envelope] => r 1442 1 rvs complex [cytoplasm] | several | - | - | -
r_1444_1_fwd_complex_formation | KLMA_70354_folding [cell envelope] => r 1444 1 fwd complex [cytoplasm] | several | - | - | -
r_1444_1_rvs_complex_formation | KLMA_70354_folding [cell envelope] => r 1444 1 rvs complex [cytoplasm] | several | - | - | -
r_1445_1_fwd_complex_formation | KLMA_70354_folding [cell envelope] => r 1445 1 fwd complex [cytoplasm] | several | - | - | -
r_1445_1_rvs_complex_formation | KLMA_70354_folding [cell envelope] => r 1445 1 rvs complex [cytoplasm] | several | - | - | -
r_1452_1_fwd_complex_formation | KLMA_70354_folding [cell envelope] => r 1452 1 fwd complex [cytoplasm] | several | - | - | -
r_1452_1_rvs_complex_formation | KLMA_70354_folding [cell envelope] => r 1452 1 rvs complex [cytoplasm] | several | - | - | -
r_1455_1_fwd_complex_formation | KLMA_70354_folding [cell envelope] => r 1455 1 fwd complex [cytoplasm] | several | - | - | -
r_1455_1_rvs_complex_formation | KLMA_70354_folding [cell envelope] => r 1455 1 rvs complex [cytoplasm] | several | - | - | -
Importing KLMA_70359 into m | KLMA 70359 peptide [cytoplasm] => KLMA 70359 peptide [mitochondrion] | several | - | - | -
export KLMA_70359 subunit from m | KLMA 70359 subunit [mitochondrion] => KLMA 70359 subunit [cytoplasm] | several | - | - | -
KLMA_70377 Signal peptidase | H2O [cytoplasm] + KLMA 70377 translocate 3 [cytoplasm] => KLMA_70377 [endoplasmic reticulum] + KLMA_70377_sp [endoplasmic reticulum] | several | - | - | -
KLMA_70377_ERNG_NG_OSTC_complex ER N-glycosylation | 3 Glucose(3)Mannose(9)GlucoseNAc(2)-PP-dolichol [endoplasmic reticulum] + KLMA_70377 [endoplasmic reticulum] => 3 dolichyl phosphate[endoplasmic reticulum] + KLMA_70377_G3M9 [endoplasmic reticulum] | several | - | - | -
KLMA_70377_export sp to cytosol | KLMA_70377_sp [endoplasmic reticulum] => KLMA 70377 sp [cytoplasm] | several | - | - | -
KLMA 70377 M9 ERADM sec Sbh1p Sss1p Ssh1p Cdc48p Ubx2p Ufd1p Npl4p complex | 8 Ubiquitin for Transfer [cytoplasm] + KLMA_70377_M9_misf_G5 [endoplasmic reticulum] => 8 Ubiquitin [cytoplasm] + KLMA 70377 M9 misf G6 [cytoplasm] | several | - | - | -
KLMA 70377 M9 ERAD sec Dsk2p Rad23p Png1p Uba1p complex | KLMA 70377 M9 misf G6 [cytoplasm] => 6 N-acetyl-alpha-D-glucosamine 1-phosphate [cytoplasm] + 21 D-mannose [endoplasmic reticulum] + KLMA 70377 misfolding [cytoplasm] | several | - | - | -
KLMA 70377 M8 GNG G4 mature GLER COPI formation Arf1p Gea1p Gea2p Rer1p Erd2p Cop1p Sec26p Sec27p Sec21p Ret2p Sec28p Ret3p | 2 H2O [cytoplasm] + 2 GTP [cytoplasm] + KLMA 70377 M8 GNG G4 mature[Golgi] [Golgi] => 2 H+ [cytoplasm] + 2 phosphate [cytoplasm] + 2 GDP [cytoplasm] + KLMA 70377 M8 GNG G4 mature COPI G1 [cytoplasm] | several | - | - | -
KLMA 70377 M8 GNG G4 mature GLER COPI uncoating and fission Rer1p Ret2p Cop1p Sec27p Sec21p Bet1p | KLMA 70377 M8 GNG G4 mature COPI G1 [cytoplasm] => KLMA_70377_mature [endoplasmic reticulum] | several | - | - | -
KLMA_70381_Post_translation_PSTA_sec_BIP_NEFS_complex | 16 ATP [cytoplasm] + 16 H2O [cytoplasm] + KLMA 70381 translocate 3 [cytoplasm] => 16 H+ [cytoplasm] + 16 ADP [cytoplasm] + 16 phosphate [cytoplasm] + KLMA_70381 [endoplasmic reticulum] | several | - | - | -
KLMA_70381_Survaliancecplx formation of misfoled protein_Yos9p_Hrd1p_Hrd3p | 8 Ubiquitin for Transfer [cytoplasm] + KLMA_70381_misf_G5 [endoplasmic reticulum] => 8 Ubiquitin [cytoplasm] + KLMA 70381 misf G6 [cytoplasm] | several | - | - | -
KLMA 70381 mature LDSV Arf1p Sec3p Sec5p Sec6p Sec8p Sec10p Sec15p Exo70p Exo84p Sec4p Chc1p Clc1p | H2O [cytoplasm] + GTP [cytoplasm] + KLMA 70381 mature[Golgi] [Golgi] => H+ [cytoplasm] + phosphate [cytoplasm] + GDP [cytoplasm] + KLMA_70381_folding [cell envelope] | several | - | - | -
r_1365_21_complex_formation | KLMA_70381_folding [cell envelope] => r 1365 21 complex [cytoplasm] | several | - | - | -
KLMA_70382_Post_translation_PSTA_sec_BIP_NEFS_complex | 16 ATP [cytoplasm] + 16 H2O [cytoplasm] + KLMA 70382 translocate 3 [cytoplasm] => 16 H+ [cytoplasm] + 16 ADP [cytoplasm] + 16 phosphate [cytoplasm] + KLMA_70382 [endoplasmic reticulum] | several | - | - | -
KLMA_70382_Survaliancecplx formation of misfoled protein_Yos9p_Hrd1p_Hrd3p | 8 Ubiquitin for Transfer [cytoplasm] + KLMA_70382_misf_G5 [endoplasmic reticulum] => 8 Ubiquitin [cytoplasm] + KLMA 70382 misf G6 [cytoplasm] | several | - | - | -
KLMA 70382 mature LDSV Arf1p Sec3p Sec5p Sec6p Sec8p Sec10p Sec15p Exo70p Exo84p Sec4p Chc1p Clc1p | H2O [cytoplasm] + GTP [cytoplasm] + KLMA 70382 mature[Golgi] [Golgi] => H+ [cytoplasm] + phosphate [cytoplasm] + GDP [cytoplasm] + KLMA_70382_folding [cell envelope] | several | - | - | -
r_1365_22_complex_formation | KLMA_70382_folding [cell envelope] => r 1365 22 complex [cytoplasm] | several | - | - | -
KLMA_70383_Post_translation_PSTA_sec_BIP_NEFS_complex | 16 ATP [cytoplasm] + 16 H2O [cytoplasm] + KLMA 70383 translocate 3 [cytoplasm] => 16 H+ [cytoplasm] + 16 ADP [cytoplasm] + 16 phosphate [cytoplasm] + KLMA_70383 [endoplasmic reticulum] | several | - | - | -
KLMA_70383_Survaliancecplx formation of misfoled protein_Yos9p_Hrd1p_Hrd3p | 8 Ubiquitin for Transfer [cytoplasm] + KLMA_70383_misf_G5 [endoplasmic reticulum] => 8 Ubiquitin [cytoplasm] + KLMA 70383 misf G6 [cytoplasm] | several | - | - | -
KLMA 70383 mature LDSV Arf1p Sec3p Sec5p Sec6p Sec8p Sec10p Sec15p Exo70p Exo84p Sec4p Chc1p Clc1p | H2O [cytoplasm] + GTP [cytoplasm] + KLMA 70383 mature[Golgi] [Golgi] => H+ [cytoplasm] + phosphate [cytoplasm] + GDP [cytoplasm] + KLMA_70383_folding [cell envelope] | several | - | - | -
r_1365_23_complex_formation | KLMA_70383_folding [cell envelope] => r 1365 23 complex [cytoplasm] | several | - | - | -
KLMA_70384_Post_translation_PSTA_sec_BIP_NEFS_complex | 14 ATP [cytoplasm] + 14 H2O [cytoplasm] + KLMA 70384 translocate 3 [cytoplasm] => 14 H+ [cytoplasm] + 14 ADP [cytoplasm] + 14 phosphate [cytoplasm] + KLMA_70384 [endoplasmic reticulum] | several | - | - | -
KLMA_70384_Survaliancecplx formation of misfoled protein_Yos9p_Hrd1p_Hrd3p | 8 Ubiquitin for Transfer [cytoplasm] + KLMA_70384_misf_G5 [endoplasmic reticulum] => 8 Ubiquitin [cytoplasm] + KLMA 70384 misf G6 [cytoplasm] | several | - | - | -
KLMA 70384 mature LDSV Arf1p Sec3p Sec5p Sec6p Sec8p Sec10p Sec15p Exo70p Exo84p Sec4p Chc1p Clc1p | H2O [cytoplasm] + GTP [cytoplasm] + KLMA 70384 mature[Golgi] [Golgi] => H+ [cytoplasm] + phosphate [cytoplasm] + GDP [cytoplasm] + KLMA_70384_folding [cell envelope] | several | - | - | -
r_1318_27_complex_formation | KLMA_70384_folding [cell envelope] => r 1318 27 complex [cytoplasm] | several | - | - | -
r_1319_27_fwd_complex_formation | KLMA_70384_folding [cell envelope] => r 1319 27 fwd complex [cytoplasm] | several | - | - | -
r_1319_27_rvs_complex_formation | KLMA_70384_folding [cell envelope] => r 1319 27 rvs complex [cytoplasm] | several | - | - | -
r_1327_27_complex_formation | KLMA_70384_folding [cell envelope] => r 1327 27 complex [cytoplasm] | several | - | - | -
r_1330_27_complex_formation | KLMA_70384_folding [cell envelope] => r 1330 27 complex [cytoplasm] | several | - | - | -
r_1332_22_complex_formation | KLMA_70384_folding [cell envelope] => r 1332 22 complex [cytoplasm] | several | - | - | -
r_1342_27_complex_formation | KLMA_70384_folding [cell envelope] => r 1342 27 complex [cytoplasm] | several | - | - | -
r_1345_21_complex_formation | KLMA_70384_folding [cell envelope] => r 1345 21 complex [cytoplasm] | several | - | - | -
r_1348_2_complex_formation | KLMA_70384_folding [cell envelope] => r 1348 2 complex [cytoplasm] | several | - | - | -
r_1354_28_complex_formation | KLMA_70384_folding [cell envelope] => r 1354 28 complex [cytoplasm] | several | - | - | -
r_1356_26_complex_formation | KLMA_70384_folding [cell envelope] => r 1356 26 complex [cytoplasm] | several | - | - | -
r_1357_29_complex_formation | KLMA_70384_folding [cell envelope] => r 1357 29 complex [cytoplasm] | several | - | - | -
r_1361_28_complex_formation | KLMA_70384_folding [cell envelope] => r 1361 28 complex [cytoplasm] | several | - | - | -
r_1363_29_complex_formation | KLMA_70384_folding [cell envelope] => r 1363 29 complex [cytoplasm] | several | - | - | -
r_1364_27_complex_formation | KLMA_70384_folding [cell envelope] => r 1364 27 complex [cytoplasm] | several | - | - | -
r_1365_31_complex_formation | KLMA_70384_folding [cell envelope] => r 1365 31 complex [cytoplasm] | several | - | - | -
r_1367_29_complex_formation | KLMA_70384_folding [cell envelope] => r 1367 29 complex [cytoplasm] | several | - | - | -
r_1368_27_complex_formation | KLMA_70384_folding [cell envelope] => r 1368 27 complex [cytoplasm] | several | - | - | -
r_1369_28_complex_formation | KLMA_70384_folding [cell envelope] => r 1369 28 complex [cytoplasm] | several | - | - | -
r_1371_28_complex_formation | KLMA_70384_folding [cell envelope] => r 1371 28 complex [cytoplasm] | several | - | - | -
r_1373_28_complex_formation | KLMA_70384_folding [cell envelope] => r 1373 28 complex [cytoplasm] | several | - | - | -
r_1374_27_complex_formation | KLMA_70384_folding [cell envelope] => r 1374 27 complex [cytoplasm] | several | - | - | -
r_1375_28_complex_formation | KLMA_70384_folding [cell envelope] => r 1375 28 complex [cytoplasm] | several | - | - | -
r_1376_27_complex_formation | KLMA_70384_folding [cell envelope] => r 1376 27 complex [cytoplasm] | several | - | - | -
r_1377_29_complex_formation | KLMA_70384_folding [cell envelope] => r 1377 29 complex [cytoplasm] | several | - | - | -
r_1378_29_complex_formation | KLMA_70384_folding [cell envelope] => r 1378 29 complex [cytoplasm] | several | - | - | -
r_1379_28_complex_formation | KLMA_70384_folding [cell envelope] => r 1379 28 complex [cytoplasm] | several | - | - | -
r_1394_10_fwd_complex_formation | KLMA_70384_folding [cell envelope] => r 1394 10 fwd complex [cytoplasm] | several | - | - | -
r_1394_10_rvs_complex_formation | KLMA_70384_folding [cell envelope] => r 1394 10 rvs complex [cytoplasm] | several | - | - | -
r_1401_27_complex_formation | KLMA_70384_folding [cell envelope] => r 1401 27 complex [cytoplasm] | several | - | - | -
r_1402_27_complex_formation | KLMA_70384_folding [cell envelope] => r 1402 27 complex [cytoplasm] | several | - | - | -
r_1403_27_complex_formation | KLMA_70384_folding [cell envelope] => r 1403 27 complex [cytoplasm] | several | - | - | -
r_1559_27_complex_formation | KLMA_70384_folding [cell envelope] => r 1559 27 complex [cytoplasm] | several | - | - | -
r_1560_27_complex_formation | KLMA_70384_folding [cell envelope] => r 1560 27 complex [cytoplasm] | several | - | - | -
Importing KLMA_70424 into vm | KLMA 70424 peptide [cytoplasm] => KLMA_70424_peptide [vacuolar membrane] | several | - | - | -
export KLMA_70424 subunit from vm | KLMA_70424_subunit [vacuolar membrane] => KLMA 70424 subunit [cytoplasm] | several | - | - | -
Importing KLMA_70426 into p | KLMA 70426 peptide [cytoplasm] => KLMA 70426 peptide [peroxisome] | several | - | - | -
export KLMA_70426 subunit from p | KLMA 70426 subunit [peroxisome] => KLMA 70426 subunit [cytoplasm] | several | - | - | -
KLMA_70427 Signal peptidase | H2O [cytoplasm] + KLMA 70427 translocate 3 [cytoplasm] => KLMA_70427 [endoplasmic reticulum] + KLMA_70427_sp [endoplasmic reticulum] | several | - | - | -
KLMA_70427_ERNG_NG_OSTC_complex ER N-glycosylation | 3 Glucose(3)Mannose(9)GlucoseNAc(2)-PP-dolichol [endoplasmic reticulum] + KLMA_70427 [endoplasmic reticulum] => 3 dolichyl phosphate[endoplasmic reticulum] + KLMA_70427_G3M9 [endoplasmic reticulum] | several | - | - | -
KLMA_70427_export sp to cytosol | KLMA_70427_sp [endoplasmic reticulum] => KLMA 70427 sp [cytoplasm] | several | - | - | -
KLMA_70427_M9_Survaliancecplx formation of misfoled protein_Yos9p_Hrd1p_Hrd3p | 8 Ubiquitin for Transfer [cytoplasm] + KLMA_70427_M9_misf_G5 [endoplasmic reticulum] => 8 Ubiquitin [cytoplasm] + KLMA 70427 M9 misf G6 [cytoplasm] | several | - | - | -
KLMA 70427 M9 ERAD sec Dsk2p Rad23p Png1p Uba1p complex | KLMA 70427 M9 misf G6 [cytoplasm] => 6 N-acetyl-alpha-D-glucosamine 1-phosphate [cytoplasm] + 21 D-mannose [endoplasmic reticulum] + KLMA 70427 misfolding [cytoplasm] | several | - | - | -
Importing KLMA_70429 into m | KLMA 70429 peptide [cytoplasm] => KLMA 70429 peptide [mitochondrion] | several | - | - | -
export KLMA_70429 subunit from m | KLMA 70429 subunit [mitochondrion] => KLMA 70429 subunit [cytoplasm] | several | - | - | -
KLMA_70436_Post_translation_PSTA_sec_BIP_NEFS_complex | 18 ATP [cytoplasm] + 18 H2O [cytoplasm] + KLMA 70436 translocate 3 [cytoplasm] => 18 H+ [cytoplasm] + 18 ADP [cytoplasm] + 18 phosphate [cytoplasm] + KLMA_70436 [endoplasmic reticulum] | several | - | - | -
KLMA_70436_Survaliancecplx formation of misfoled protein_Yos9p_Hrd1p_Hrd3p | 8 Ubiquitin for Transfer [cytoplasm] + KLMA_70436_misf_G5 [endoplasmic reticulum] => 8 Ubiquitin [cytoplasm] + KLMA 70436 misf G6 [cytoplasm] | several | - | - | -
KLMA 70436 mature LDSV Arf1p Sec3p Sec5p Sec6p Sec8p Sec10p Sec15p Exo70p Exo84p Sec4p Chc1p Clc1p | H2O [cytoplasm] + GTP [cytoplasm] + KLMA 70436 mature[Golgi] [Golgi] => H+ [cytoplasm] + phosphate [cytoplasm] + GDP [cytoplasm] + KLMA_70436_folding [cell envelope] | several | - | - | -
r_1393_1_complex_formation | KLMA_70436_folding [cell envelope] => r 1393 1 complex [cytoplasm] | several | - | - | -
r_1427_1_fwd_complex_formation | KLMA_70436_folding [cell envelope] => r 1427 1 fwd complex [cytoplasm] | several | - | - | -
r_1427_1_rvs_complex_formation | KLMA_70436_folding [cell envelope] => r 1427 1 rvs complex [cytoplasm] | several | - | - | -
r_1443_1_fwd_complex_formation | KLMA_70436_folding [cell envelope] => r 1443 1 fwd complex [cytoplasm] | several | - | - | -
r_1443_1_rvs_complex_formation | KLMA_70436_folding [cell envelope] => r 1443 1 rvs complex [cytoplasm] | several | - | - | -
Importing KLMA_70443 into m | KLMA 70443 peptide [cytoplasm] => KLMA 70443 peptide [mitochondrion] | several | - | - | -
export KLMA_70443 subunit from m | KLMA 70443 subunit [mitochondrion] => KLMA 70443 subunit [cytoplasm] | several | - | - | -
Importing KLMA_70444 into m | KLMA 70444 peptide [cytoplasm] => KLMA 70444 peptide [mitochondrion] | several | - | - | -
export KLMA_70444 subunit from m | KLMA 70444 subunit [mitochondrion] => KLMA 70444 subunit [cytoplasm] | several | - | - | -
Importing KLMA_70448 into n | KLMA 70448 peptide [cytoplasm] => KLMA 70448 peptide [nucleus] | several | - | - | -
export KLMA_70448 subunit from n | KLMA 70448 subunit [nucleus] => KLMA 70448 subunit [cytoplasm] | several | - | - | -
KLMA_70455_Post_translation_PSTA_sec_BIP_NEFS_complex | 7 ATP [cytoplasm] + 7 H2O [cytoplasm] + KLMA 70455 translocate 3 [cytoplasm] => 7 H+ [cytoplasm] + 7 ADP [cytoplasm] + 7 phosphate [cytoplasm] + KLMA_70455 [endoplasmic reticulum] | several | - | - | -
KLMA_70455_Survaliancecplx formation of misfoled protein_Yos9p_Hrd1p_Hrd3p | 8 Ubiquitin for Transfer [cytoplasm] + KLMA_70455_misf_G5 [endoplasmic reticulum] => 8 Ubiquitin [cytoplasm] + KLMA 70455 misf G6 [cytoplasm] | several | - | - | -
KLMA 70455 mature LDSV Arf1p Sec3p Sec5p Sec6p Sec8p Sec10p Sec15p Exo70p Exo84p Sec4p Chc1p Clc1p | H2O [cytoplasm] + GTP [cytoplasm] + KLMA 70455 mature[Golgi] [Golgi] => H+ [cytoplasm] + phosphate [cytoplasm] + GDP [cytoplasm] + KLMA_70455_folding [cell envelope] | several | - | - | -
r_1554_3_fwd_complex_formation | KLMA_70455_folding [cell envelope] => r 1554 3 fwd complex [cytoplasm] | several | - | - | -
r_1554_3_rvs_complex_formation | KLMA_70455_folding [cell envelope] => r 1554 3 rvs complex [cytoplasm] | several | - | - | -
r_1563_3_fwd_complex_formation | KLMA_70455_folding [cell envelope] => r 1563 3 fwd complex [cytoplasm] | several | - | - | -
r_1563_3_rvs_complex_formation | KLMA_70455_folding [cell envelope] => r 1563 3 rvs complex [cytoplasm] | several | - | - | -
KLMA_70456 Signal peptidase | H2O [cytoplasm] + KLMA 70456 translocate 3 [cytoplasm] => KLMA_70456 [endoplasmic reticulum] + KLMA_70456_sp [endoplasmic reticulum] | several | - | - | -
KLMA_70456_ERNG_NG_OSTC_complex ER N-glycosylation | 5 Glucose(3)Mannose(9)GlucoseNAc(2)-PP-dolichol [endoplasmic reticulum] + KLMA_70456 [endoplasmic reticulum] => 5 dolichyl phosphate[endoplasmic reticulum] + KLMA_70456_G3M9 [endoplasmic reticulum] | several | - | - | -
KLMA_70456_export sp to cytosol | KLMA_70456_sp [endoplasmic reticulum] => KLMA 70456 sp [cytoplasm] | several | - | - | -
KLMA_70456_M9_Survaliancecplx formation of misfoled protein_Yos9p_Hrd1p_Hrd3p | 8 Ubiquitin for Transfer [cytoplasm] + KLMA_70456_M9_misf_G5 [endoplasmic reticulum] => 8 Ubiquitin [cytoplasm] + KLMA 70456 M9 misf G6 [cytoplasm] | several | - | - | -
KLMA 70456 M9 ERAD sec Dsk2p Rad23p Png1p Uba1p complex | KLMA 70456 M9 misf G6 [cytoplasm] => 10 N-acetyl-alpha-D-glucosamine 1-phosphate [cytoplasm] + 35 D-mannose [endoplasmic reticulum] + KLMA 70456 misfolding [cytoplasm] | several | - | - | -
KLMA 70456 M8 GNG G4 mature LDSV Arf1p Sec3p Sec5p Sec6p Sec8p Sec10p Sec15p Exo70p Exo84p Sec4p Chc1p Clc1p | H2O [cytoplasm] + GTP [cytoplasm] + KLMA 70456 M8 GNG G4 mature[Golgi] [Golgi] => H+ [cytoplasm] + phosphate [cytoplasm] + GDP [cytoplasm] + KLMA_70456_folding [cell envelope] | several | - | - | -
r_1176_4_fwd_complex_formation | KLMA_70456_folding [cell envelope] => r 1176 4 fwd complex [cytoplasm] | several | - | - | -
r_1176_4_rvs_complex_formation | KLMA_70456_folding [cell envelope] => r 1176 4 rvs complex [cytoplasm] | several | - | - | -
KLMA_70459 Signal peptidase | H2O [cytoplasm] + KLMA 70459 translocate 3 [cytoplasm] => KLMA_70459 [endoplasmic reticulum] + KLMA_70459_sp [endoplasmic reticulum] | several | - | - | -
KLMA_70459_export sp to cytosol | KLMA_70459_sp [endoplasmic reticulum] => KLMA 70459 sp [cytoplasm] | several | - | - | -
KLMA_70459_Survaliancecplx formation of misfoled protein_Yos9p_Hrd1p_Hrd3p | 8 Ubiquitin for Transfer [cytoplasm] + KLMA_70459_misf_G5 [endoplasmic reticulum] => 8 Ubiquitin [cytoplasm] + KLMA 70459 misf G6 [cytoplasm] | several | - | - | -
KLMA 70459 mature LDSV Arf1p Sec3p Sec5p Sec6p Sec8p Sec10p Sec15p Exo70p Exo84p Sec4p Chc1p Clc1p | H2O [cytoplasm] + GTP [cytoplasm] + KLMA 70459 mature[Golgi] [Golgi] => H+ [cytoplasm] + phosphate [cytoplasm] + GDP [cytoplasm] + KLMA_70459_folding [cell envelope] | several | - | - | -
r_1389_5_fwd_complex_formation | KLMA_70459_folding [cell envelope] => r 1389 5 fwd complex [cytoplasm] | several | - | - | -
r_1389_5_rvs_complex_formation | KLMA_70459_folding [cell envelope] => r 1389 5 rvs complex [cytoplasm] | several | - | - | -
r_1703_4_complex_formation | KLMA_70459_folding [cell envelope] => r 1703 4 complex [cytoplasm] | several | - | - | -
KLMA_70462_Post_translation_PSTA_sec_BIP_NEFS_complex | 13 ATP [cytoplasm] + 13 H2O [cytoplasm] + KLMA 70462 translocate 3 [cytoplasm] => 13 H+ [cytoplasm] + 13 ADP [cytoplasm] + 13 phosphate [cytoplasm] + KLMA_70462 [endoplasmic reticulum] | several | - | - | -
KLMA_70462_Survaliancecplx formation of misfoled protein_Yos9p_Hrd1p_Hrd3p | 8 Ubiquitin for Transfer [cytoplasm] + KLMA_70462_misf_G5 [endoplasmic reticulum] => 8 Ubiquitin [cytoplasm] + KLMA 70462 misf G6 [cytoplasm] | several | - | - | -
KLMA 70462 mature LDSV Arf1p Sec3p Sec5p Sec6p Sec8p Sec10p Sec15p Exo70p Exo84p Sec4p Chc1p Clc1p | H2O [cytoplasm] + GTP [cytoplasm] + KLMA 70462 mature[Golgi] [Golgi] => H+ [cytoplasm] + phosphate [cytoplasm] + GDP [cytoplasm] + KLMA_70462_folding [cell envelope] | several | - | - | -
r_1320_4_complex_formation | KLMA_70462_folding [cell envelope] => r 1320 4 complex [cytoplasm] | several | - | - | -
r_1329_4_complex_formation | KLMA_70462_folding [cell envelope] => r 1329 4 complex [cytoplasm] | several | - | - | -
r_1351_4_complex_formation | KLMA_70462_folding [cell envelope] => r 1351 4 complex [cytoplasm] | several | - | - | -
r_1386_4_complex_formation | KLMA_70462_folding [cell envelope] => r 1386 4 complex [cytoplasm] | several | - | - | -
r_1387_4_complex_formation | KLMA_70462_folding [cell envelope] => r 1387 4 complex [cytoplasm] | several | - | - | -
KLMA_80005 Signal peptidase | H2O [cytoplasm] + KLMA 80005 translocate 3 [cytoplasm] => KLMA_80005 [endoplasmic reticulum] + KLMA_80005_sp [endoplasmic reticulum] | several | - | - | -
KLMA_80005_ERNG_NG_OSTC_complex ER N-glycosylation | Glucose(3)Mannose(9)GlucoseNAc(2)-PP-dolichol [endoplasmic reticulum] + KLMA_80005 [endoplasmic reticulum] => dolichyl phosphate[endoplasmic reticulum] + KLMA_80005_G3M9 [endoplasmic reticulum] | several | - | - | -
KLMA_80005_export sp to cytosol | KLMA_80005_sp [endoplasmic reticulum] => KLMA 80005 sp [cytoplasm] | several | - | - | -
KLMA_80005_M9_Survaliancecplx formation of misfoled protein_Yos9p_Hrd1p_Hrd3p | 8 Ubiquitin for Transfer [cytoplasm] + KLMA_80005_M9_misf_G5 [endoplasmic reticulum] => 8 Ubiquitin [cytoplasm] + KLMA 80005 M9 misf G6 [cytoplasm] | several | - | - | -
KLMA 80005 M9 ERAD sec Dsk2p Rad23p Png1p Uba1p complex | KLMA 80005 M9 misf G6 [cytoplasm] => 2 N-acetyl-alpha-D-glucosamine 1-phosphate [cytoplasm] + 7 D-mannose [endoplasmic reticulum] + KLMA 80005 misfolding [cytoplasm] | several | - | - | -
KLMA 80005 M8 GNG G4 mature LDSV Arf1p Sec3p Sec5p Sec6p Sec8p Sec10p Sec15p Exo70p Exo84p Sec4p Chc1p Clc1p | H2O [cytoplasm] + GTP [cytoplasm] + KLMA 80005 M8 GNG G4 mature[Golgi] [Golgi] => H+ [cytoplasm] + phosphate [cytoplasm] + GDP [cytoplasm] + KLMA_80005_folding [cell envelope] | several | - | - | -
r_1321_17_fwd_complex_formation | KLMA_80005_folding [cell envelope] => r 1321 17 fwd complex [cytoplasm] | several | - | - | -
r_1321_17_rvs_complex_formation | KLMA_80005_folding [cell envelope] => r 1321 17 rvs complex [cytoplasm] | several | - | - | -
r_1323_17_fwd_complex_formation | KLMA_80005_folding [cell envelope] => r 1323 17 fwd complex [cytoplasm] | several | - | - | -
r_1323_17_rvs_complex_formation | KLMA_80005_folding [cell envelope] => r 1323 17 rvs complex [cytoplasm] | several | - | - | -
r_1324_17_fwd_complex_formation | KLMA_80005_folding [cell envelope] => r 1324 17 fwd complex [cytoplasm] | several | - | - | -
r_1324_17_rvs_complex_formation | KLMA_80005_folding [cell envelope] => r 1324 17 rvs complex [cytoplasm] | several | - | - | -
r_1331_17_fwd_complex_formation | KLMA_80005_folding [cell envelope] => r 1331 17 fwd complex [cytoplasm] | several | - | - | -
r_1331_17_rvs_complex_formation | KLMA_80005_folding [cell envelope] => r 1331 17 rvs complex [cytoplasm] | several | - | - | -
r_1334_17_fwd_complex_formation | KLMA_80005_folding [cell envelope] => r 1334 17 fwd complex [cytoplasm] | several | - | - | -
r_1334_17_rvs_complex_formation | KLMA_80005_folding [cell envelope] => r 1334 17 rvs complex [cytoplasm] | several | - | - | -
r_1335_17_fwd_complex_formation | KLMA_80005_folding [cell envelope] => r 1335 17 fwd complex [cytoplasm] | several | - | - | -
r_1335_17_rvs_complex_formation | KLMA_80005_folding [cell envelope] => r 1335 17 rvs complex [cytoplasm] | several | - | - | -
r_1336_17_fwd_complex_formation | KLMA_80005_folding [cell envelope] => r 1336 17 fwd complex [cytoplasm] | several | - | - | -
r_1336_17_rvs_complex_formation | KLMA_80005_folding [cell envelope] => r 1336 17 rvs complex [cytoplasm] | several | - | - | -
r_1337_17_fwd_complex_formation | KLMA_80005_folding [cell envelope] => r 1337 17 fwd complex [cytoplasm] | several | - | - | -
r_1337_17_rvs_complex_formation | KLMA_80005_folding [cell envelope] => r 1337 17 rvs complex [cytoplasm] | several | - | - | -
r_1338_17_fwd_complex_formation | KLMA_80005_folding [cell envelope] => r 1338 17 fwd complex [cytoplasm] | several | - | - | -
r_1338_17_rvs_complex_formation | KLMA_80005_folding [cell envelope] => r 1338 17 rvs complex [cytoplasm] | several | - | - | -
r_1339_17_fwd_complex_formation | KLMA_80005_folding [cell envelope] => r 1339 17 fwd complex [cytoplasm] | several | - | - | -
r_1339_17_rvs_complex_formation | KLMA_80005_folding [cell envelope] => r 1339 17 rvs complex [cytoplasm] | several | - | - | -
r_1343_17_fwd_complex_formation | KLMA_80005_folding [cell envelope] => r 1343 17 fwd complex [cytoplasm] | several | - | - | -
r_1343_17_rvs_complex_formation | KLMA_80005_folding [cell envelope] => r 1343 17 rvs complex [cytoplasm] | several | - | - | -
r_1344_17_fwd_complex_formation | KLMA_80005_folding [cell envelope] => r 1344 17 fwd complex [cytoplasm] | several | - | - | -
r_1344_17_rvs_complex_formation | KLMA_80005_folding [cell envelope] => r 1344 17 rvs complex [cytoplasm] | several | - | - | -
r_1350_17_fwd_complex_formation | KLMA_80005_folding [cell envelope] => r 1350 17 fwd complex [cytoplasm] | several | - | - | -
r_1350_17_rvs_complex_formation | KLMA_80005_folding [cell envelope] => r 1350 17 rvs complex [cytoplasm] | several | - | - | -
r_1355_17_fwd_complex_formation | KLMA_80005_folding [cell envelope] => r 1355 17 fwd complex [cytoplasm] | several | - | - | -
r_1355_17_rvs_complex_formation | KLMA_80005_folding [cell envelope] => r 1355 17 rvs complex [cytoplasm] | several | - | - | -
r_1380_15_fwd_complex_formation | KLMA_80005_folding [cell envelope] => r 1380 15 fwd complex [cytoplasm] | several | - | - | -
r_1380_15_rvs_complex_formation | KLMA_80005_folding [cell envelope] => r 1380 15 rvs complex [cytoplasm] | several | - | - | -
r_1381_15_fwd_complex_formation | KLMA_80005_folding [cell envelope] => r 1381 15 fwd complex [cytoplasm] | several | - | - | -
r_1381_15_rvs_complex_formation | KLMA_80005_folding [cell envelope] => r 1381 15 rvs complex [cytoplasm] | several | - | - | -
r_1382_18_fwd_complex_formation | KLMA_80005_folding [cell envelope] => r 1382 18 fwd complex [cytoplasm] | several | - | - | -
r_1382_18_rvs_complex_formation | KLMA_80005_folding [cell envelope] => r 1382 18 rvs complex [cytoplasm] | several | - | - | -
r_1390_17_fwd_complex_formation | KLMA_80005_folding [cell envelope] => r 1390 17 fwd complex [cytoplasm] | several | - | - | -
r_1390_17_rvs_complex_formation | KLMA_80005_folding [cell envelope] => r 1390 17 rvs complex [cytoplasm] | several | - | - | -
r_1398_17_fwd_complex_formation | KLMA_80005_folding [cell envelope] => r 1398 17 fwd complex [cytoplasm] | several | - | - | -
r_1398_17_rvs_complex_formation | KLMA_80005_folding [cell envelope] => r 1398 17 rvs complex [cytoplasm] | several | - | - | -
r_1562_17_fwd_complex_formation | KLMA_80005_folding [cell envelope] => r 1562 17 fwd complex [cytoplasm] | several | - | - | -
r_1562_17_rvs_complex_formation | KLMA_80005_folding [cell envelope] => r 1562 17 rvs complex [cytoplasm] | several | - | - | -
r_1568_17_fwd_complex_formation | KLMA_80005_folding [cell envelope] => r 1568 17 fwd complex [cytoplasm] | several | - | - | -
r_1568_17_rvs_complex_formation | KLMA_80005_folding [cell envelope] => r 1568 17 rvs complex [cytoplasm] | several | - | - | -
r_1569_17_fwd_complex_formation | KLMA_80005_folding [cell envelope] => r 1569 17 fwd complex [cytoplasm] | several | - | - | -
r_1569_17_rvs_complex_formation | KLMA_80005_folding [cell envelope] => r 1569 17 rvs complex [cytoplasm] | several | - | - | -
r_1585_17_fwd_complex_formation | KLMA_80005_folding [cell envelope] => r 1585 17 fwd complex [cytoplasm] | several | - | - | -
r_1585_17_rvs_complex_formation | KLMA_80005_folding [cell envelope] => r 1585 17 rvs complex [cytoplasm] | several | - | - | -
r_1586_17_fwd_complex_formation | KLMA_80005_folding [cell envelope] => r 1586 17 fwd complex [cytoplasm] | several | - | - | -
r_1586_17_rvs_complex_formation | KLMA_80005_folding [cell envelope] => r 1586 17 rvs complex [cytoplasm] | several | - | - | -
r_1588_17_fwd_complex_formation | KLMA_80005_folding [cell envelope] => r 1588 17 fwd complex [cytoplasm] | several | - | - | -
r_1588_17_rvs_complex_formation | KLMA_80005_folding [cell envelope] => r 1588 17 rvs complex [cytoplasm] | several | - | - | -
KLMA_80006_Post_translation_PSTA_sec_BIP_NEFS_complex | 14 ATP [cytoplasm] + 14 H2O [cytoplasm] + KLMA 80006 translocate 3 [cytoplasm] => 14 H+ [cytoplasm] + 14 ADP [cytoplasm] + 14 phosphate [cytoplasm] + KLMA_80006 [endoplasmic reticulum] | several | - | - | -
KLMA_80006_Survaliancecplx formation of misfoled protein_Yos9p_Hrd1p_Hrd3p | 8 Ubiquitin for Transfer [cytoplasm] + KLMA_80006_misf_G5 [endoplasmic reticulum] => 8 Ubiquitin [cytoplasm] + KLMA 80006 misf G6 [cytoplasm] | several | - | - | -
KLMA 80006 mature LDSV Arf1p Sec3p Sec5p Sec6p Sec8p Sec10p Sec15p Exo70p Exo84p Sec4p Chc1p Clc1p | H2O [cytoplasm] + GTP [cytoplasm] + KLMA 80006 mature[Golgi] [Golgi] => H+ [cytoplasm] + phosphate [cytoplasm] + GDP [cytoplasm] + KLMA_80006_folding [cell envelope] | several | - | - | -
r_1318_28_complex_formation | KLMA_80006_folding [cell envelope] => r 1318 28 complex [cytoplasm] | several | - | - | -
r_1319_28_fwd_complex_formation | KLMA_80006_folding [cell envelope] => r 1319 28 fwd complex [cytoplasm] | several | - | - | -
r_1319_28_rvs_complex_formation | KLMA_80006_folding [cell envelope] => r 1319 28 rvs complex [cytoplasm] | several | - | - | -
r_1327_28_complex_formation | KLMA_80006_folding [cell envelope] => r 1327 28 complex [cytoplasm] | several | - | - | -
r_1330_28_complex_formation | KLMA_80006_folding [cell envelope] => r 1330 28 complex [cytoplasm] | several | - | - | -
r_1332_23_complex_formation | KLMA_80006_folding [cell envelope] => r 1332 23 complex [cytoplasm] | several | - | - | -
r_1342_28_complex_formation | KLMA_80006_folding [cell envelope] => r 1342 28 complex [cytoplasm] | several | - | - | -
r_1345_22_complex_formation | KLMA_80006_folding [cell envelope] => r 1345 22 complex [cytoplasm] | several | - | - | -
r_1354_29_complex_formation | KLMA_80006_folding [cell envelope] => r 1354 29 complex [cytoplasm] | several | - | - | -
r_1356_27_complex_formation | KLMA_80006_folding [cell envelope] => r 1356 27 complex [cytoplasm] | several | - | - | -
r_1357_30_complex_formation | KLMA_80006_folding [cell envelope] => r 1357 30 complex [cytoplasm] | several | - | - | -
r_1361_29_complex_formation | KLMA_80006_folding [cell envelope] => r 1361 29 complex [cytoplasm] | several | - | - | -
r_1363_30_complex_formation | KLMA_80006_folding [cell envelope] => r 1363 30 complex [cytoplasm] | several | - | - | -
r_1364_28_complex_formation | KLMA_80006_folding [cell envelope] => r 1364 28 complex [cytoplasm] | several | - | - | -
r_1365_32_complex_formation | KLMA_80006_folding [cell envelope] => r 1365 32 complex [cytoplasm] | several | - | - | -
r_1367_30_complex_formation | KLMA_80006_folding [cell envelope] => r 1367 30 complex [cytoplasm] | several | - | - | -
r_1368_28_complex_formation | KLMA_80006_folding [cell envelope] => r 1368 28 complex [cytoplasm] | several | - | - | -
r_1369_29_complex_formation | KLMA_80006_folding [cell envelope] => r 1369 29 complex [cytoplasm] | several | - | - | -
r_1371_29_complex_formation | KLMA_80006_folding [cell envelope] => r 1371 29 complex [cytoplasm] | several | - | - | -
r_1373_29_complex_formation | KLMA_80006_folding [cell envelope] => r 1373 29 complex [cytoplasm] | several | - | - | -
r_1374_28_complex_formation | KLMA_80006_folding [cell envelope] => r 1374 28 complex [cytoplasm] | several | - | - | -
r_1375_29_complex_formation | KLMA_80006_folding [cell envelope] => r 1375 29 complex [cytoplasm] | several | - | - | -
r_1376_28_complex_formation | KLMA_80006_folding [cell envelope] => r 1376 28 complex [cytoplasm] | several | - | - | -
r_1377_30_complex_formation | KLMA_80006_folding [cell envelope] => r 1377 30 complex [cytoplasm] | several | - | - | -
r_1378_30_complex_formation | KLMA_80006_folding [cell envelope] => r 1378 30 complex [cytoplasm] | several | - | - | -
r_1379_29_complex_formation | KLMA_80006_folding [cell envelope] => r 1379 29 complex [cytoplasm] | several | - | - | -
r_1394_11_fwd_complex_formation | KLMA_80006_folding [cell envelope] => r 1394 11 fwd complex [cytoplasm] | several | - | - | -
r_1394_11_rvs_complex_formation | KLMA_80006_folding [cell envelope] => r 1394 11 rvs complex [cytoplasm] | several | - | - | -
r_1401_28_complex_formation | KLMA_80006_folding [cell envelope] => r 1401 28 complex [cytoplasm] | several | - | - | -
r_1402_28_complex_formation | KLMA_80006_folding [cell envelope] => r 1402 28 complex [cytoplasm] | several | - | - | -
r_1403_28_complex_formation | KLMA_80006_folding [cell envelope] => r 1403 28 complex [cytoplasm] | several | - | - | -
r_1559_28_complex_formation | KLMA_80006_folding [cell envelope] => r 1559 28 complex [cytoplasm] | several | - | - | -
r_1560_28_complex_formation | KLMA_80006_folding [cell envelope] => r 1560 28 complex [cytoplasm] | several | - | - | -
KLMA_80007_Post_translation_PSTA_sec_BIP_NEFS_complex | 14 ATP [cytoplasm] + 14 H2O [cytoplasm] + KLMA 80007 translocate 3 [cytoplasm] => 14 H+ [cytoplasm] + 14 ADP [cytoplasm] + 14 phosphate [cytoplasm] + KLMA_80007 [endoplasmic reticulum] | several | - | - | -
KLMA_80007_Survaliancecplx formation of misfoled protein_Yos9p_Hrd1p_Hrd3p | 8 Ubiquitin for Transfer [cytoplasm] + KLMA_80007_misf_G5 [endoplasmic reticulum] => 8 Ubiquitin [cytoplasm] + KLMA 80007 misf G6 [cytoplasm] | several | - | - | -
KLMA 80007 mature LDSV Arf1p Sec3p Sec5p Sec6p Sec8p Sec10p Sec15p Exo70p Exo84p Sec4p Chc1p Clc1p | H2O [cytoplasm] + GTP [cytoplasm] + KLMA 80007 mature[Golgi] [Golgi] => H+ [cytoplasm] + phosphate [cytoplasm] + GDP [cytoplasm] + KLMA_80007_folding [cell envelope] | several | - | - | -
r_1318_29_complex_formation | KLMA_80007_folding [cell envelope] => r 1318 29 complex [cytoplasm] | several | - | - | -
r_1319_29_fwd_complex_formation | KLMA_80007_folding [cell envelope] => r 1319 29 fwd complex [cytoplasm] | several | - | - | -
r_1319_29_rvs_complex_formation | KLMA_80007_folding [cell envelope] => r 1319 29 rvs complex [cytoplasm] | several | - | - | -
r_1327_29_complex_formation | KLMA_80007_folding [cell envelope] => r 1327 29 complex [cytoplasm] | several | - | - | -
r_1330_29_complex_formation | KLMA_80007_folding [cell envelope] => r 1330 29 complex [cytoplasm] | several | - | - | -
r_1332_24_complex_formation | KLMA_80007_folding [cell envelope] => r 1332 24 complex [cytoplasm] | several | - | - | -
r_1342_29_complex_formation | KLMA_80007_folding [cell envelope] => r 1342 29 complex [cytoplasm] | several | - | - | -
r_1345_23_complex_formation | KLMA_80007_folding [cell envelope] => r 1345 23 complex [cytoplasm] | several | - | - | -
r_1354_30_complex_formation | KLMA_80007_folding [cell envelope] => r 1354 30 complex [cytoplasm] | several | - | - | -
r_1356_28_complex_formation | KLMA_80007_folding [cell envelope] => r 1356 28 complex [cytoplasm] | several | - | - | -
r_1357_31_complex_formation | KLMA_80007_folding [cell envelope] => r 1357 31 complex [cytoplasm] | several | - | - | -
r_1361_30_complex_formation | KLMA_80007_folding [cell envelope] => r 1361 30 complex [cytoplasm] | several | - | - | -
r_1363_31_complex_formation | KLMA_80007_folding [cell envelope] => r 1363 31 complex [cytoplasm] | several | - | - | -
r_1364_29_complex_formation | KLMA_80007_folding [cell envelope] => r 1364 29 complex [cytoplasm] | several | - | - | -
r_1365_33_complex_formation | KLMA_80007_folding [cell envelope] => r 1365 33 complex [cytoplasm] | several | - | - | -
r_1367_31_complex_formation | KLMA_80007_folding [cell envelope] => r 1367 31 complex [cytoplasm] | several | - | - | -
r_1368_29_complex_formation | KLMA_80007_folding [cell envelope] => r 1368 29 complex [cytoplasm] | several | - | - | -
r_1369_30_complex_formation | KLMA_80007_folding [cell envelope] => r 1369 30 complex [cytoplasm] | several | - | - | -
r_1371_30_complex_formation | KLMA_80007_folding [cell envelope] => r 1371 30 complex [cytoplasm] | several | - | - | -
r_1373_30_complex_formation | KLMA_80007_folding [cell envelope] => r 1373 30 complex [cytoplasm] | several | - | - | -
r_1374_29_complex_formation | KLMA_80007_folding [cell envelope] => r 1374 29 complex [cytoplasm] | several | - | - | -
r_1375_30_complex_formation | KLMA_80007_folding [cell envelope] => r 1375 30 complex [cytoplasm] | several | - | - | -
r_1376_29_complex_formation | KLMA_80007_folding [cell envelope] => r 1376 29 complex [cytoplasm] | several | - | - | -
r_1377_31_complex_formation | KLMA_80007_folding [cell envelope] => r 1377 31 complex [cytoplasm] | several | - | - | -
r_1378_31_complex_formation | KLMA_80007_folding [cell envelope] => r 1378 31 complex [cytoplasm] | several | - | - | -
r_1379_30_complex_formation | KLMA_80007_folding [cell envelope] => r 1379 30 complex [cytoplasm] | several | - | - | -
r_1394_12_fwd_complex_formation | KLMA_80007_folding [cell envelope] => r 1394 12 fwd complex [cytoplasm] | several | - | - | -
r_1394_12_rvs_complex_formation | KLMA_80007_folding [cell envelope] => r 1394 12 rvs complex [cytoplasm] | several | - | - | -
r_1401_29_complex_formation | KLMA_80007_folding [cell envelope] => r 1401 29 complex [cytoplasm] | several | - | - | -
r_1402_29_complex_formation | KLMA_80007_folding [cell envelope] => r 1402 29 complex [cytoplasm] | several | - | - | -
r_1403_29_complex_formation | KLMA_80007_folding [cell envelope] => r 1403 29 complex [cytoplasm] | several | - | - | -
r_1559_29_complex_formation | KLMA_80007_folding [cell envelope] => r 1559 29 complex [cytoplasm] | several | - | - | -

Subsystem: Transport